# Novobiocin biosynthesis - Stenotrophomonas sp. 169
KEGG pathway steq00401
Organism: Stenotrophomonas sp. 169 (Prokaryotes > Bacteria > other Gammaproteobacteria > Stenotrophomonas)
Projected from a reference pathway through KEGG orthologs, so not all of it need apply to this organism.
Only part of this genome's gene assignments is listed here.
Class: Metabolism > Biosynthesis of other secondary metabolites

[Reactions]
* L-Tyrosine <=> 3-(4-Hydroxyphenyl)pyruvate. L-Tyrosine + 2-Oxoglutarate <=> 3-(4-Hydroxyphenyl)pyruvate + L-Glutamate (R00734, EC 2.6.1.57, 2.6.1.9). Catalysed by histidinol-phosphate aminotransferase: ICJ04_10425; aromatic-amino-acid transaminase: ICJ04_00095.
* Prephenate => 3-(4-Hydroxyphenyl)pyruvate. Prephenate + NAD+ <=> 3-(4-Hydroxyphenyl)pyruvate + CO2 + NADH + H+ (R01728, EC 1.3.1.12). Catalysed by prephenate dehydrogenase: ICJ04_11080.
